NM10 (wtscott31/megasphaera-mjr8396c-gem): pyrimidine deoxyribonucleotide phosphorylation
Organism: an organism or community that the file does not name
5 reactions and 3 genes.

reaction | equation | compartment | EC | gene rule | PMID
rxn00119_c0: ATP:UMP phosphotransferase | H+ + ATP + UMP <=> ADP + UDP | cytosol | 2.7.4.22, 2.7.4.14 | APHY01000004_1_13 or APHY01000065_1_30 | -
rxn00364_c0: ATP:CMP phosphotransferase | H+ + ATP + CMP => ADP + CDP | cytosol | 2.7.4.22, 2.7.4.14 | APHY01000004_1_13 or APHY01000065_1_30 | -
rxn01219_c0: ATP:dCMP phosphotransferase | H+ + ATP + dCMP <=> ADP + dCDP | cytosol | 2.7.4.22, 2.7.4.14 | APHY01000004_1_13 or APHY01000065_1_30 | -
rxn01509_c0: ATP:(d)GMP phosphotransferase | H+ + ATP + dGMP <=> ADP + dGDP | cytosol | 2.7.4.8 | APHY01000070_1_17 | -
rxn06630_c0: ATP:deoxynucleoside-phosphate phosphotransferase | ATP + Deoxynucleoside phosphate <=> ADP + Deoxynucleoside diphosphate | cytosol | 2.7.4.25, 2.7.4.14, 2.7.4.13 | APHY01000065_1_30 | -

Genes: APHY01000004_1_13, APHY01000065_1_30, APHY01000070_1_17